One subsystem of filtered-Reactions.tbl (DriesClose/Validation-PaRMMoSaHN), a genome-scale metabolic model of an organism or community that the file does not name: 37 reactions and 4 genes.

reaction | equation | compartment | EC | gene rule | PMID
Butyryl-[acyl-carrier protein]:malonyl-CoA C-acyltransferase(decarboxylating, oxoacyl- and enoyl-reducing) | H+ + NADH + But-2-enoyl-[acyl-carrier protein] => NAD + Butyryl-ACP | cytosol | 1.3.1.9 | BPNJPA_01115 or BPNJPA_01120 | -
butyryl-[acyl-carrier protein]:malonyl-[acyl-carrier-protein] C-acyltransferase (decarboxylating) | H+ + Butyryl-ACP + Malonyl-acyl-carrierprotein- => CO2 + 3-Oxohexanoyl-[acp] + ACP | cytosol | 2.3.1.179, 2.3.1.41 | BPNJPA_01105 or BPNJPA_01115 or BPNJPA_01130 | -
Tetradecanoyl-[acyl-carrier protein]:malonyl-CoA C-acyltransferase(decarboxylating, oxoacyl- and enoyl-reducing) | H+ + NADH + (2E)-Tetradecenoyl-[acp] => NAD + Myristoyl-ACP | cytosol | 1.3.1.9 | BPNJPA_01115 or BPNJPA_01120 | -
Tetradecanoyl-[acyl-carrier protein]:malonyl-[acyl-carrier-protein] C-acyltransferase (decarboxylating) | H+ + Myristoyl-ACP + Malonyl-acyl-carrierprotein- => CO2 + 3-oxohexadecanoyl-acp + ACP | cytosol | 2.3.1.179, 2.3.1.41 | BPNJPA_01105 or BPNJPA_01115 or BPNJPA_01130 | -
Dodecanoyl-[acyl-carrier protein]:malonyl-CoA C-acyltransferase(decarboxylating, oxoacyl- and enoyl-reducing) | H+ + NADH + (2E)-Dodecenoyl-[acp] => NAD + Dodecanoyl-ACP | cytosol | 1.3.1.9 | BPNJPA_01115 or BPNJPA_01120 | -
dodecanoyl-[acyl-carrier-protein]:malonyl-[acyl-carrier-protein] C-acyltransferase (decarboxylating) | H+ + Dodecanoyl-ACP + Malonyl-acyl-carrierprotein- => CO2 + 3-oxotetradecanoyl-acp + ACP | cytosol | 2.3.1.179, 2.3.1.41 | BPNJPA_01105 or BPNJPA_01115 or BPNJPA_01130 | -
Octanoyl-[acyl-carrier protein]:malonyl-CoA C-acyltransferase(decarboxylating, oxoacyl- and enoyl-reducing) | H+ + NADH + (2E)-Octenoyl-[acp] => NAD + Octanoyl-ACP | cytosol | 1.3.1.9 | BPNJPA_01115 or BPNJPA_01120 | -
Octanoyl-[acyl-carrier protein]:malonyl-[acyl-carrier-protein] C-acyltransferase (decarboxylating) | H+ + Octanoyl-ACP + Malonyl-acyl-carrierprotein- => CO2 + 3-oxodecanoyl-acp + ACP | cytosol | 2.3.1.179, 2.3.1.41 | BPNJPA_01105 or BPNJPA_01115 or BPNJPA_01130 | -
Hexanoyl-[acyl-carrier protein]:malonyl-CoA C-acyltransferase(decarboxylating, oxoacyl- and enoyl-reducing) | H+ + NADH + (2E)-Hexenoyl-[acp] => NAD + Hexanoyl-ACP | cytosol | 1.3.1.9 | BPNJPA_01115 or BPNJPA_01120 | -
hexanoyl-[acyl-carrier protein]:malonyl-[acyl-carrier-protein] C-acyltransferase (decarboxylating) | H+ + Hexanoyl-ACP + Malonyl-acyl-carrierprotein- => CO2 + 3-oxooctanoyl-acp + ACP | cytosol | 2.3.1.179, 2.3.1.41 | BPNJPA_01105 or BPNJPA_01115 or BPNJPA_01130 | -
Decanoyl-[acyl-carrier protein]:malonyl-CoA C-acyltransferase(decarboxylating, oxoacyl- and enoyl-reducing) | H+ + NADH + (2E)-Decenoyl-[acp] => NAD + Decanoyl-ACP | cytosol | 1.3.1.9 | BPNJPA_01115 or BPNJPA_01120 | -
Decanoyl-[acyl-carrier protein]:malonyl-[acyl-carrier-protein] C-acyltransferase (decarboxylating) | H+ + Decanoyl-ACP + Malonyl-acyl-carrierprotein- => CO2 + 3-oxododecanoyl-acp + ACP | cytosol | 2.3.1.179, 2.3.1.41 | BPNJPA_01105 or BPNJPA_01115 or BPNJPA_01130 | -
Hexadecanoyl-[acyl-carrier protein]:malonyl-CoA C-acyltransferase(decarboxylating, oxoacyl- and enoyl-reducing) | H+ + NADH + (2E)-Hexadecenoyl-[acp] => NAD + hexadecanoyl-acp | cytosol | 1.3.1.9 | BPNJPA_01115 or BPNJPA_01120 | -
Octanoyl-[acyl-carrier protein]:malonyl-CoA C-acyltransferase(decarboxylating, oxoacyl- and enoyl-reducing and thioester-hydrolysing) | H+ + NADPH + (2E)-Octenoyl-[acp] => NADP + Octanoyl-ACP | cytosol | 2.3.1.86, 2.3.1.85 | BPNJPA_01115 or BPNJPA_01120 | -
Dodecanoyl-[acyl-carrier protein]: malonyl-CoA C-acyltransferase(decarboxylating, oxoacyl- and enoyl-reducing and thioester-hydrolysing) | H+ + NADPH + (2E)-Dodecenoyl-[acp] => NADP + Dodecanoyl-ACP | cytosol | 2.3.1.86, 2.3.1.85 | BPNJPA_01115 or BPNJPA_01120 | -
Hexanoyl-[acyl-carrier protein]:oxoacyl- and enoyl-reducing and thioester-hydrolysing) | H+ + NADPH + (2E)-Hexenoyl-[acp] => NADP + Hexanoyl-ACP | cytosol | 2.3.1.86, 2.3.1.85 | BPNJPA_01115 or BPNJPA_01120 | -
acyl-[acyl-carrier-protein]:NAD+ oxidoreductase | H+ + NADH + trans-2,3-Dehydroacyl-[acyl-carrier protein] => NAD + Acyl-[acyl-carrier protein] | cytosol | 1.3.1.9 | BPNJPA_01120 | -
Acyl-[acyl-carrier protein]:NADP+ oxidoreductase (A-specific) | H+ + NADPH + trans-2,3-Dehydroacyl-[acyl-carrier protein] => NADP + Acyl-[acyl-carrier protein] | cytosol | 1.3.1.10, 1.3.1.104, 1.3.1.39 | BPNJPA_01120 | -
rxn07579 | H+ + NADH + (2E)-Octadecenoyl-[acp] => NAD + Stearoyl-[acyl-carrier protein] | cytosol | 1.3.1.9 | BPNJPA_01120 | -
3-oxoacyl-[acyl-carrier-protein] synthase (n-C12:1) | H+ + Malonyl-acyl-carrierprotein- + cis-dec-3-enoyl-[acyl-carrier protein] => CO2 + ACP + 3-oxo-cis-dodec-5-enoyl-[acyl-carrier protein] | cytosol | 2.3.1.179, 2.3.1.41 | BPNJPA_01105 | -
enoyl-[acyl-carrier-protein] reductase (NADH) (n-C12:1) | H+ + NADH + trans-3-cis-5-dodecenoyl-[acyl-carrier protein] <=> NAD + cis-dodec-5-enoyl-[acyl-carrier protein] | cytosol | 1.3.1.9 | BPNJPA_01120 | -
3-oxoacyl-[acyl-carrier-protein] synthase (n-C14:1) | H+ + Malonyl-acyl-carrierprotein- + cis-dodec-5-enoyl-[acyl-carrier protein] => CO2 + ACP + 3-oxo-cis-myristol-7-eoyl-[acyl-carrier protein] | cytosol | 2.3.1.179, 2.3.1.41 | BPNJPA_01105 | -
enoyl-[acyl-carrier-protein] reductase (NADH) (n-C14:1) | H+ + NADH + trans-3-cis-7-myristoleoyl-[acyl-carrier protein] <=> NAD + Tetradecenoyl-ACP | cytosol | 1.3.1.9 | BPNJPA_01120 | -
3-oxoacyl-[acyl-carrier-protein] synthase (n-C16:1) | H+ + Malonyl-acyl-carrierprotein- + Tetradecenoyl-ACP => CO2 + ACP + 3-oxo-cis-palm-9-eoyl-[acyl-carrier protein] | cytosol | 2.3.1.179, 2.3.1.41 | BPNJPA_01105 | -
trans hexadecenoyl-[acp] reductase | H+ + NADH + (2E)-Hexadecenoyl-[acp] => NAD + Palmitoyl-ACP | cytosol | 1.3.1.9 | BPNJPA_01120 | -
3-oxoacyl-[acyl-carrier-protein] synthase (n-C18:0) | H+ + Malonyl-acyl-carrierprotein- + Palmitoyl-ACP => CO2 + ACP + 3-Oxooctadecanoyl-[acyl-carrier protein] | cytosol | 2.3.1.179, 2.3.1.41 | BPNJPA_01105 | -
trans hexadecenoyl-[acp] reductase (NADPH, B-specific) | H+ + NADPH + (2E)-Hexadecenoyl-[acp] <=> NADP + Palmitoyl-ACP | cytosol | 1.3.1.10, 1.3.1.104, 1.3.1.39 | BPNJPA_01120 | -
enoyl-[acyl-carrier-protein] reductase (NADH) (n-C16:1) | H+ + NADH + trans-3-cis-9-palmitoleoyl-[acyl-carrier protein] <=> NAD + Hexadecenoyl-ACP | cytosol | 1.3.1.9 | BPNJPA_01120 | -
3-oxoacyl-[acyl-carrier-protein] synthase (n-C18:1) | H+ + Malonyl-acyl-carrierprotein- + Hexadecenoyl-ACP => CO2 + ACP + 3-oxo-cis-vacc-11-enoyl-[acyl-carrier protein] | cytosol | 2.3.1.179, 2.3.1.41 | BPNJPA_01105 | -
enoyl-[acyl-carrier-protein] reductase (NADH) (n-C18:1) | H+ + NADH + trans-3-cis-11-vacceoyl-[acyl-carrier protein] <=> NAD + Octadecenoyl-ACP | cytosol | 1.3.1.9 | BPNJPA_01120 | -
b-ketoacyl synthetase (Iso-C14:0) | 12 H+ + 8 NADPH + 4 Malonyl-acyl-carrierprotein- + Iso-C6:0 ACP => 4 CO2 + 4 H2O + 8 NADP + 4 ACP + Iso-C14:0 ACP | cytosol | 2.3.1.179, 2.3.1.41 | BPNJPA_01105 | -
b-ketoacyl synthetase (Iso-C15:0) | 12 H+ + 8 NADPH + 4 Malonyl-acyl-carrierprotein- + Iso-C7:0 ACP => 4 CO2 + 4 H2O + 8 NADP + 4 ACP + iso-C15:0 ACP | cytosol | 2.3.1.179, 2.3.1.41 | BPNJPA_01105 | -
b-ketoacyl synthetase (C15:0) | 15 H+ + 10 NADPH + 5 Malonyl-acyl-carrierprotein- + Fatty Acid (n-C5:0 ACP) => 5 CO2 + 5 H2O + 10 NADP + 5 ACP + pentadecanoyl-ACP (n-C15:0ACP) | cytosol | 2.3.1.179, 2.3.1.41 | BPNJPA_01105 | -
b-ketoacyl synthetase (Iso-C16:0) | 15 H+ + 10 NADPH + 5 Malonyl-acyl-carrierprotein- + Iso-C6:0 ACP => 5 CO2 + 5 H2O + 10 NADP + 5 ACP + Iso-C16:0 ACP | cytosol | 2.3.1.179, 2.3.1.41 | BPNJPA_01105 | -
b-ketoacyl synthetase (C17:0) | 18 H+ + 12 NADPH + 6 Malonyl-acyl-carrierprotein- + Fatty Acid (n-C5:0 ACP) => 6 CO2 + 6 H2O + 12 NADP + 6 ACP + heptadecanoyl-ACP (n-C17:0ACP) | cytosol | 2.3.1.179, 2.3.1.41 | BPNJPA_01105 | -
MALONYL-ACPDECARBOX-RXN | H+ + Malonyl-acyl-carrierprotein- => CO2 + Acetyl-ACP | cytosol | 2.3.1.179, 2.3.1.41 | BPNJPA_01105 | -
Acyl-[acyl-carrier-protein]:malonyl-[acyl-carrier-protein] C-acyltransferase (decarboxylating) | H+ + Malonyl-acyl-carrierprotein- + Acetyl-ACP => CO2 + Acetoacetyl-ACP + ACP | cytosol | 2.3.1.179, 2.3.1.41 | BPNJPA_01105 or BPNJPA_01115 or BPNJPA_01130 | -

Subsystem: fatty acid elongation -- saturated